A KEGG organism pathway
Organism: Thermus thermophilus SG0.5JP17-16 (Prokaryotes > Bacteria > Deinococcota > Thermus)
Genes are placed on KEGG's reference pathway by orthology. The organism may not use every step.

## Reactions
di-trans,poly-cis-Undecaprenyl diphosphate => di-trans,poly-cis-Undecaprenyl phosphate. di-trans,poly-cis-Undecaprenyl diphosphate + H2O <=> di-trans,poly-cis-Undecaprenyl phosphate + Orthophosphate (R05627, EC 3.6.1.27). Catalysed by undecaprenyl-diphosphatase: Ththe16_0217.
UDP-N-acetyl-D-glucosamine + di-trans,poly-cis-Undecaprenyl phosphate => N-Acetyl-alpha-D-glucosaminyl-diphospho-ditrans,octacis-undecaprenol. UDP-N-acetyl-D-glucosamine + di-trans,poly-cis-Undecaprenyl phosphate <=> N-Acetyl-alpha-D-glucosaminyl-diphospho-ditrans,octacis-undecaprenol + UMP (R12859, EC 2.7.8.33). Catalysed by UDP-GlcNAc:undecaprenyl-phosphate/decaprenyl-phosphate GlcNAc-1-phosphate transferase: Ththe16_1324.
N-Acetyl-alpha-D-glucosaminyl-diphospho-ditrans,octacis-undecaprenol + UDP-N-acetyl-D-mannosamine => N-Acetyl-beta-D-mannosaminyl-(1->4)-N-acetyl-alpha-D-glucosaminyl-diphospho-ditrans,octacis-undecaprenol. UDP-N-acetyl-D-mannosamine + N-Acetyl-alpha-D-glucosaminyl-diphospho-ditrans,octacis-undecaprenol <=> N-Acetyl-beta-D-mannosaminyl-(1->4)-N-acetyl-alpha-D-glucosaminyl-diphospho-ditrans,octacis-undecaprenol + UDP (R06129, EC 2.4.1.187). Catalysed by N-acetylglucosaminyldiphosphoundecaprenol N-acetyl-beta-D-mannosaminyltransferase: Ththe16_0421, Ththe16_0976, Ththe16_0980.
UDP-D-glucose + 1,2-Diacyl-sn-glycerol => alpha-Glc-DAG. UDP-D-glucose + 1,2-Diacyl-sn-glycerol <=> UDP + alpha-Glc-DAG (R12902, EC 2.4.1.337). Catalysed by 1,2-diacylglycerol 3-alpha-glucosyltransferase: Ththe16_0884.

## Other genes on the map
Ththe16_0736: cell envelope-related transcriptional attenuator [K01005; EC 2.7.8.-]

Name of this pathway: Teichoic acid biosynthesis - Thermus thermophilus SG0.5JP17-16
KEGG pathway tts00552
Class: Metabolism > Glycan biosynthesis and metabolism
